Reactions with no subsystem in Homo sapiens (part 3 of 5)
Subsystem of ecModel_batch (SysBioChalmers/EnzymeConstrained_humanModels), a genome-scale metabolic model of Homo sapiens. It holds 1887 reactions and 1887 genes.

763. draw_prot_P50570
   98.0637 prot_pool → prot_P50570  (extracellular)
   Genes: DNM2

764. draw_prot_P50613
   39.0381 prot_pool → prot_P50613  (extracellular)
   Genes: CDK7

765. draw_prot_P50747
   80.7593 prot_pool → prot_P50747  (extracellular)
   Genes: HLCS

766. draw_prot_P50750
   42.7771 prot_pool → prot_P50750  (extracellular)
   Genes: CDK9

767. draw_prot_P50897
   34.1932 prot_pool → prot_P50897  (extracellular)
   Genes: PPT1

768. draw_prot_P51003
   82.8418 prot_pool → prot_P51003  (extracellular)
   Genes: PAPOLA

769. draw_prot_P51161
   14.371 prot_pool → prot_P51161  (extracellular)
   Genes: FABP6

770. draw_prot_P51178
   85.6643 prot_pool → prot_P51178  (extracellular)
   Genes: PLCD1

771. draw_prot_P51452
   20.4781 prot_pool → prot_P51452  (extracellular)
   Genes: DUSP3

772. draw_prot_P51553
   42.7939 prot_pool → prot_P51553  (extracellular)
   Genes: IDH3G

773. draw_prot_P51570
   42.272 prot_pool → prot_P51570  (extracellular)
   Genes: GALK1

774. draw_prot_P51571
   18.9984 prot_pool → prot_P51571  (extracellular)
   Genes: SSR4

775. draw_prot_P51572
   27.9913 prot_pool → prot_P51572  (extracellular)
   Genes: BCAP31

776. draw_prot_P51617
   76.5364 prot_pool → prot_P51617  (extracellular)
   Genes: IRAK1

777. draw_prot_P51648
   54.8472 prot_pool → prot_P51648  (extracellular)
   Genes: ALDH3A2

778. draw_prot_P51659
   79.6855 prot_pool → prot_P51659  (extracellular)
   Genes: HSD17B4

779. draw_prot_P51687
   60.2825 prot_pool → prot_P51687  (extracellular)
   Genes: SUOX

780. draw_prot_P51688
   56.6949 prot_pool → prot_P51688  (extracellular)
   Genes: SGSH

781. draw_prot_P51689
   64.8593 prot_pool → prot_P51689  (extracellular)
   Genes: ARSD

782. draw_prot_P51690
   65.6684 prot_pool → prot_P51690  (extracellular)
   Genes: ARSL

783. draw_prot_P51812
   83.7352 prot_pool → prot_P51812  (extracellular)
   Genes: RPS6KA3

784. draw_prot_P51817
   40.8955 prot_pool → prot_P51817  (extracellular)
   Genes: PRKX

785. draw_prot_P51828
   120.307 prot_pool → prot_P51828  (extracellular)
   Genes: ADCY7

786. draw_prot_P51857
   37.3765 prot_pool → prot_P51857  (extracellular)
   Genes: AKR1D1

787. draw_prot_P51955
   51.763 prot_pool → prot_P51955  (extracellular)
   Genes: NEK2

788. draw_prot_P51956
   57.7041 prot_pool → prot_P51956  (extracellular)
   Genes: NEK3

789. draw_prot_P51957
   94.5964 prot_pool → prot_P51957  (extracellular)
   Genes: NEK4

790. draw_prot_P51970
   20.1048 prot_pool → prot_P51970  (extracellular)
   Genes: NDUFA8

791. draw_prot_P52209
   53.1395 prot_pool → prot_P52209  (extracellular)
   Genes: PGD

792. draw_prot_P52429
   63.9265 prot_pool → prot_P52429  (extracellular)
   Genes: DGKE

793. draw_prot_P52434
   17.1431 prot_pool → prot_P52434  (extracellular)
   Genes: POLR2H

794. draw_prot_P52435
   13.2931 prot_pool → prot_P52435  (extracellular)
   Genes: POLR2J

795. draw_prot_P52788
   41.2678 prot_pool → prot_P52788  (extracellular)
   Genes: SMS

796. draw_prot_P52789
   102.379 prot_pool → prot_P52789  (extracellular)
   Genes: HK2

797. draw_prot_P52824
   101.154 prot_pool → prot_P52824  (extracellular)
   Genes: DGKQ

798. draw_prot_P52848
   100.867 prot_pool → prot_P52848  (extracellular)
   Genes: NDST1

799. draw_prot_P52849
   100.874 prot_pool → prot_P52849  (extracellular)
   Genes: NDST2

800. draw_prot_P52948
   197.577 prot_pool → prot_P52948  (extracellular)
   Genes: NUP98

801. draw_prot_P53004
   33.4281 prot_pool → prot_P53004  (extracellular)
   Genes: BLVRA

802. draw_prot_P53041
   56.878 prot_pool → prot_P53041  (extracellular)
   Genes: PPP5C

803. draw_prot_P53350
   68.2542 prot_pool → prot_P53350  (extracellular)
   Genes: PLK1

804. draw_prot_P53355
   160.045 prot_pool → prot_P53355  (extracellular)
   Genes: DAPK1

805. draw_prot_P53396
   120.838 prot_pool → prot_P53396  (extracellular)
   Genes: ACLY

806. draw_prot_P53597
   36.2494 prot_pool → prot_P53597  (extracellular)
   Genes: SUCLG1

807. draw_prot_P53602
   43.4043 prot_pool → prot_P53602  (extracellular)
   Genes: MVD

808. draw_prot_P53634
   51.8532 prot_pool → prot_P53634  (extracellular)
   Genes: CTSC

809. draw_prot_P53667
   72.5845 prot_pool → prot_P53667  (extracellular)
   Genes: LIMK1

810. draw_prot_P53671
   72.2314 prot_pool → prot_P53671  (extracellular)
   Genes: LIMK2

811. draw_prot_P53778
   41.9398 prot_pool → prot_P53778  (extracellular)
   Genes: MAPK12

812. draw_prot_P53779
   52.585 prot_pool → prot_P53779  (extracellular)
   Genes: MAPK10

813. draw_prot_P53803
   7.00414 prot_pool → prot_P53803  (extracellular)
   Genes: POLR2K

814. draw_prot_P53816
   17.9365 prot_pool → prot_P53816  (extracellular)
   Genes: PLAAT3

815. draw_prot_P54098
   139.561 prot_pool → prot_P54098  (extracellular)
   Genes: POLG

816. draw_prot_P54136
   75.3782 prot_pool → prot_P54136  (extracellular)
   Genes: RARS1

817. draw_prot_P54577
   59.1428 prot_pool → prot_P54577  (extracellular)
   Genes: YARS1

818. draw_prot_P54646
   62.3192 prot_pool → prot_P54646  (extracellular)
   Genes: PRKAA2

819. draw_prot_P54687
   42.9657 prot_pool → prot_P54687  (extracellular)
   Genes: BCAT1

820. draw_prot_P54709
   31.5122 prot_pool → prot_P54709  (extracellular)
   Genes: ATP1B3

821. draw_prot_P54710
   7.28325 prot_pool → prot_P54710  (extracellular)
   Genes: FXYD2

822. draw_prot_P54764
   109.859 prot_pool → prot_P54764  (extracellular)
   Genes: EPHA4

823. draw_prot_P54802
   82.2651 prot_pool → prot_P54802  (extracellular)
   Genes: NAGLU

824. draw_prot_P54819
   26.4776 prot_pool → prot_P54819  (extracellular)
   Genes: AK2

825. draw_prot_P54886
   87.3016 prot_pool → prot_P54886  (extracellular)
   Genes: ALDH18A1

826. draw_prot_P54922
   39.5063 prot_pool → prot_P54922  (extracellular)
   Genes: ADPRH

827. draw_prot_P55084
   51.2941 prot_pool → prot_P55084  (extracellular)
   Genes: HADHB

828. draw_prot_P55263
   40.5449 prot_pool → prot_P55263  (extracellular)
   Genes: ADK

829. draw_prot_P55735
   35.5402 prot_pool → prot_P55735  (extracellular)
   Genes: SEC13

830. draw_prot_P55786
   103.275 prot_pool → prot_P55786  (extracellular)
   Genes: NPEPPS

831. draw_prot_P55809
   56.1571 prot_pool → prot_P55809  (extracellular)
   Genes: OXCT1

832. draw_prot_P56134
   10.9177 prot_pool → prot_P56134  (extracellular)
   Genes: ATP5MF

833. draw_prot_P56181
   11.9404 prot_pool → prot_P56181  (extracellular)
   Genes: NDUFV3

834. draw_prot_P56192
   101.115 prot_pool → prot_P56192  (extracellular)
   Genes: MARS1

835. draw_prot_P56282
   59.5365 prot_pool → prot_P56282  (extracellular)
   Genes: POLE2

836. draw_prot_P56378
   6.662 prot_pool → prot_P56378  (extracellular)
   Genes: ATP5MJ

837. draw_prot_P56381
   5.77967 prot_pool → prot_P56381  (extracellular)
   Genes: ATP5F1E

838. draw_prot_P56385
   7.93313 prot_pool → prot_P56385  (extracellular)
   Genes: ATP5ME

839. draw_prot_P56556
   17.8706 prot_pool → prot_P56556  (extracellular)
   Genes: NDUFA6

840. draw_prot_P56937
   38.2058 prot_pool → prot_P56937  (extracellular)
   Genes: HSD17B7

841. draw_prot_P57054
   18.059 prot_pool → prot_P57054  (extracellular)
   Genes: PIGP

842. draw_prot_P57078
   91.6102 prot_pool → prot_P57078  (extracellular)
   Genes: RIPK4

843. draw_prot_P57740
   106.373 prot_pool → prot_P57740  (extracellular)
   Genes: NUP107

844. draw_prot_P60174
   30.7906 prot_pool → prot_P60174  (extracellular)
   Genes: TPI1

845. draw_prot_P60484
   47.1657 prot_pool → prot_P60484  (extracellular)
   Genes: PTEN

846. draw_prot_P60510
   35.0796 prot_pool → prot_P60510  (extracellular)
   Genes: PPP4C

847. draw_prot_P60891
   34.834 prot_pool → prot_P60891  (extracellular)
   Genes: PRPS1

848. draw_prot_P61009
   20.3131 prot_pool → prot_P61009  (extracellular)
   Genes: SPCS3

849. draw_prot_P61218
   14.478 prot_pool → prot_P61218  (extracellular)
   Genes: POLR2F

850. draw_prot_P61421
   40.3286 prot_pool → prot_P61421  (extracellular)
   Genes: ATP6V0D1

851. draw_prot_P61457
   11.9995 prot_pool → prot_P61457  (extracellular)
   Genes: PCBD1

852. draw_prot_P61599
   20.3679 prot_pool → prot_P61599  (extracellular)
   Genes: NAA20

853. draw_prot_P61803
   12.4966 prot_pool → prot_P61803  (extracellular)
   Genes: DAD1

854. draw_prot_P62136
   37.5117 prot_pool → prot_P62136  (extracellular)
   Genes: PPP1CA

855. draw_prot_P62140
   37.1865 prot_pool → prot_P62140  (extracellular)
   Genes: PPP1CB

856. draw_prot_P62487
   19.2941 prot_pool → prot_P62487  (extracellular)
   Genes: POLR2G

857. draw_prot_P62714
   35.5747 prot_pool → prot_P62714  (extracellular)
   Genes: PPP2CB

858. draw_prot_P62875
   7.64504 prot_pool → prot_P62875  (extracellular)
   Genes: POLR2L

859. draw_prot_P63098
   19.2997 prot_pool → prot_P63098  (extracellular)
   Genes: PPP3R1

860. draw_prot_P63151
   51.6915 prot_pool → prot_P63151  (extracellular)
   Genes: PPP2R2A

861. draw_prot_P67775
   35.5938 prot_pool → prot_P67775  (extracellular)
   Genes: PPP2CA

862. draw_prot_P67812
   20.6251 prot_pool → prot_P67812  (extracellular)
   Genes: SEC11A

863. draw_prot_P67870
   24.9422 prot_pool → prot_P67870  (extracellular)
   Genes: CSNK2B

864. draw_prot_P68104
   50.1403 prot_pool → prot_P68104  (extracellular)
   Genes: EEF1A1

865. draw_prot_P68400
   45.1432 prot_pool → prot_P68400  (extracellular)
   Genes: CSNK2A1

866. draw_prot_P68402
   25.569 prot_pool → prot_P68402  (extracellular)
   Genes: PAFAH1B2

867. draw_prot_P78329
   59.8531 prot_pool → prot_P78329  (extracellular)
   Genes: CYP4F2

868. draw_prot_P78330
   25.0074 prot_pool → prot_P78330  (extracellular)
   Genes: PSPH

869. draw_prot_P78356
   47.3774 prot_pool → prot_P78356  (extracellular)
   Genes: PIP4K2B

870. draw_prot_P78362
   77.526 prot_pool → prot_P78362  (extracellular)
   Genes: SRPK2

871. draw_prot_P78368
   47.4567 prot_pool → prot_P78368  (extracellular)
   Genes: CSNK1G2

872. draw_prot_P78406
   40.9678 prot_pool → prot_P78406  (extracellular)
   Genes: RAE1

873. draw_prot_P78417
   27.5655 prot_pool → prot_P78417  (extracellular)
   Genes: GSTO1

874. draw_prot_P78527
   469.085 prot_pool → prot_P78527  (extracellular)
   Genes: PRKDC

875. draw_prot_P78540
   38.5776 prot_pool → prot_P78540  (extracellular)
   Genes: ARG2

876. draw_prot_P80192
   121.894 prot_pool → prot_P80192  (extracellular)
   Genes: MAP3K9

877. draw_prot_P83881
   12.4406 prot_pool → prot_P83881  (extracellular)
   Genes: RPL36A

878. draw_prot_P83916
   21.4174 prot_pool → prot_P83916  (extracellular)
   Genes: CBX1

879. draw_prot_P98160
   468.827 prot_pool → prot_P98160  (extracellular)
   Genes: HSPG2

880. draw_prot_P98194
   100.576 prot_pool → prot_P98194  (extracellular)
   Genes: ATP2C1

881. draw_prot_P98196
   129.754 prot_pool → prot_P98196  (extracellular)
   Genes: ATP11A

882. draw_prot_Q00526
   35.0454 prot_pool → prot_Q00526  (extracellular)
   Genes: CDK3

883. draw_prot_Q00532
   41.6709 prot_pool → prot_Q00532  (extracellular)
   Genes: CDKL1

884. draw_prot_Q00534
   36.938 prot_pool → prot_Q00534  (extracellular)
   Genes: CDK6

885. draw_prot_Q00535
   33.3041 prot_pool → prot_Q00535  (extracellular)
   Genes: CDK5

886. draw_prot_Q00536
   55.7152 prot_pool → prot_Q00536  (extracellular)
   Genes: CDK16

887. draw_prot_Q00537
   59.5817 prot_pool → prot_Q00537  (extracellular)
   Genes: CDK17

888. draw_prot_Q00796
   38.3242 prot_pool → prot_Q00796  (extracellular)
   Genes: SORD

889. draw_prot_Q00973
   58.882 prot_pool → prot_Q00973  (extracellular)
   Genes: B4GALNT1

890. draw_prot_Q01415
   50.3779 prot_pool → prot_Q01415  (extracellular)
   Genes: GALK2

891. draw_prot_Q01432
   88.8115 prot_pool → prot_Q01432  (extracellular)
   Genes: AMPD3

892. draw_prot_Q01433
   100.687 prot_pool → prot_Q01433  (extracellular)
   Genes: AMPD2

893. draw_prot_Q01469
   15.1642 prot_pool → prot_Q01469  (extracellular)
   Genes: FABP5

894. draw_prot_Q01581
   57.2931 prot_pool → prot_Q01581  (extracellular)
   Genes: HMGCS1

895. draw_prot_Q01813
   85.5953 prot_pool → prot_Q01813  (extracellular)
   Genes: PFKP

896. draw_prot_Q01968
   104.204 prot_pool → prot_Q01968  (extracellular)
   Genes: OCRL

897. draw_prot_Q01970
   138.798 prot_pool → prot_Q01970  (extracellular)
   Genes: PLCB3

898. draw_prot_Q01973
   104.282 prot_pool → prot_Q01973  (extracellular)
   Genes: ROR1

899. draw_prot_Q01974
   104.757 prot_pool → prot_Q01974  (extracellular)
   Genes: ROR2

900. draw_prot_Q02083
   40.0657 prot_pool → prot_Q02083  (extracellular)
   Genes: NAAA

901. draw_prot_Q02108
   77.4517 prot_pool → prot_Q02108  (extracellular)
   Genes: GUCY1A1

902. draw_prot_Q02127
   42.8669 prot_pool → prot_Q02127  (extracellular)
   Genes: DHODH

903. draw_prot_Q02153
   70.5137 prot_pool → prot_Q02153  (extracellular)
   Genes: GUCY1B1

904. draw_prot_Q02156
   83.673 prot_pool → prot_Q02156  (extracellular)
   Genes: PRKCE

905. draw_prot_Q02218
   115.934 prot_pool → prot_Q02218  (extracellular)
   Genes: OGDH

906. draw_prot_Q02221
   10.8153 prot_pool → prot_Q02221  (extracellular)
   Genes: COX6A2

907. draw_prot_Q02252
   57.8392 prot_pool → prot_Q02252  (extracellular)
   Genes: ALDH6A1

908. draw_prot_Q02338
   38.1568 prot_pool → prot_Q02338  (extracellular)
   Genes: BDH1

909. draw_prot_Q02742
   49.7984 prot_pool → prot_Q02742  (extracellular)
   Genes: GCNT1

910. draw_prot_Q02750
   43.4387 prot_pool → prot_Q02750  (extracellular)
   Genes: MAP2K1

911. draw_prot_Q02779
   103.694 prot_pool → prot_Q02779  (extracellular)
   Genes: MAP3K10

912. draw_prot_Q03013
   25.5611 prot_pool → prot_Q03013  (extracellular)
   Genes: GSTM4

913. draw_prot_Q03154
   45.8846 prot_pool → prot_Q03154  (extracellular)
   Genes: ACY1

914. draw_prot_Q03164
   431.762 prot_pool → prot_Q03164  (extracellular)
   Genes: KMT2A

915. draw_prot_Q03393
   16.3855 prot_pool → prot_Q03393  (extracellular)
   Genes: PTS

916. draw_prot_Q03426
   42.4506 prot_pool → prot_Q03426  (extracellular)
   Genes: MVK

917. draw_prot_Q04446
   80.4731 prot_pool → prot_Q04446  (extracellular)
   Genes: GBE1

918. draw_prot_Q04759
   81.8639 prot_pool → prot_Q04759  (extracellular)
   Genes: PRKCQ

919. draw_prot_Q04760
   20.7775 prot_pool → prot_Q04760  (extracellular)
   Genes: GLO1

920. draw_prot_Q04771
   57.1524 prot_pool → prot_Q04771  (extracellular)
   Genes: ACVR1

921. draw_prot_Q04828
   36.788 prot_pool → prot_Q04828  (extracellular)
   Genes: AKR1C1

922. draw_prot_Q05193
   97.4075 prot_pool → prot_Q05193  (extracellular)
   Genes: DNM1

923. draw_prot_Q05209
   88.1056 prot_pool → prot_Q05209  (extracellular)
   Genes: PTPN12

924. draw_prot_Q05397
   119.232 prot_pool → prot_Q05397  (extracellular)
   Genes: PTK2

925. draw_prot_Q05469
   116.597 prot_pool → prot_Q05469  (extracellular)
   Genes: LIPE

926. draw_prot_Q05639
   50.4696 prot_pool → prot_Q05639  (extracellular)
   Genes: EEF1A2

927. draw_prot_Q05655
   77.5041 prot_pool → prot_Q05655  (extracellular)
   Genes: PRKCD

928. draw_prot_Q05932
   64.6087 prot_pool → prot_Q05932  (extracellular)
   Genes: FPGS

929. draw_prot_Q05D32
   52.9982 prot_pool → prot_Q05D32  (extracellular)
   Genes: CTDSPL2

930. draw_prot_Q06055
   14.6371 prot_pool → prot_Q06055  (extracellular)
   Genes: ATP5MC2

931. draw_prot_Q06124
   68.4355 prot_pool → prot_Q06124  (extracellular)
   Genes: PTPN11

932. draw_prot_Q06136
   36.1868 prot_pool → prot_Q06136  (extracellular)
   Genes: KDSR

933. draw_prot_Q06190
   130.276 prot_pool → prot_Q06190  (extracellular)
   Genes: PPP2R3A

934. draw_prot_Q06203
   57.3983 prot_pool → prot_Q06203  (extracellular)
   Genes: PPAT

935. draw_prot_Q06210
   78.8056 prot_pool → prot_Q06210  (extracellular)
   Genes: GFPT1

936. draw_prot_Q06278
   147.917 prot_pool → prot_Q06278  (extracellular)
   Genes: AOX1

937. draw_prot_Q06418
   96.9047 prot_pool → prot_Q06418  (extracellular)
   Genes: TYRO3

938. draw_prot_Q06520
   33.7794 prot_pool → prot_Q06520  (extracellular)
   Genes: SULT2A1

939. draw_prot_Q06830
   22.1101 prot_pool → prot_Q06830  (extracellular)
   Genes: PRDX1

940. draw_prot_Q07002
   54.1796 prot_pool → prot_Q07002  (extracellular)
   Genes: CDK18

941. draw_prot_Q07326
   24.8893 prot_pool → prot_Q07326  (extracellular)
   Genes: PIGF

942. draw_prot_Q07864
   261.516 prot_pool → prot_Q07864  (extracellular)
   Genes: POLE

943. draw_prot_Q07912
   114.568 prot_pool → prot_Q07912  (extracellular)
   Genes: TNK2

944. draw_prot_Q07973
   58.8747 prot_pool → prot_Q07973  (extracellular)
   Genes: CYP24A1

945. draw_prot_Q08209
   58.6873 prot_pool → prot_Q08209  (extracellular)
   Genes: PPP3CA

946. draw_prot_Q08257
   35.2062 prot_pool → prot_Q08257  (extracellular)
   Genes: CRYZ

947. draw_prot_Q08345
   101.127 prot_pool → prot_Q08345  (extracellular)
   Genes: DDR1

948. draw_prot_Q08426
   79.4942 prot_pool → prot_Q08426  (extracellular)
   Genes: EHHADH

949. draw_prot_Q08477
   59.8464 prot_pool → prot_Q08477  (extracellular)
   Genes: CYP4F3

950. draw_prot_Q09013
   69.3847 prot_pool → prot_Q09013  (extracellular)
   Genes: DMPK

951. draw_prot_Q09328
   84.5418 prot_pool → prot_Q09328  (extracellular)
   Genes: MGAT5

952. draw_prot_Q0VAA5
   34.777 prot_pool → prot_Q0VAA5  (extracellular)
   Genes: PLCXD2

953. draw_prot_Q10469
   51.5498 prot_pool → prot_Q10469  (extracellular)
   Genes: MGAT2

954. draw_prot_Q10471
   64.7322 prot_pool → prot_Q10471  (extracellular)
   Genes: GALNT2

955. draw_prot_Q10472
   64.2183 prot_pool → prot_Q10472  (extracellular)
   Genes: GALNT1

956. draw_prot_Q10713
   58.2524 prot_pool → prot_Q10713  (extracellular)
   Genes: PMPCA

957. draw_prot_Q11201
   39.0746 prot_pool → prot_Q11201  (extracellular)
   Genes: ST3GAL1

958. draw_prot_Q11203
   42.1705 prot_pool → prot_Q11203  (extracellular)
   Genes: ST3GAL3

959. draw_prot_Q11206
   38.0451 prot_pool → prot_Q11206  (extracellular)
   Genes: ST3GAL4

960. draw_prot_Q12769
   162.12 prot_pool → prot_Q12769  (extracellular)
   Genes: NUP160

961. draw_prot_Q12851
   91.5553 prot_pool → prot_Q12851  (extracellular)
   Genes: MAP4K2

962. draw_prot_Q12852
   93.2187 prot_pool → prot_Q12852  (extracellular)
   Genes: MAP3K12

963. draw_prot_Q12882
   111.4 prot_pool → prot_Q12882  (extracellular)
   Genes: DPYD

964. draw_prot_Q12891
   53.8596 prot_pool → prot_Q12891  (extracellular)
   Genes: HYAL2

965. draw_prot_Q12913
   145.94 prot_pool → prot_Q12913  (extracellular)
   Genes: PTPRJ

966. draw_prot_Q12923
   276.903 prot_pool → prot_Q12923  (extracellular)
   Genes: PTPN13

967. draw_prot_Q12974
   19.127 prot_pool → prot_Q12974  (extracellular)
   Genes: PTP4A2

968. draw_prot_Q13011
   35.8159 prot_pool → prot_Q13011  (extracellular)
   Genes: ECH1

969. draw_prot_Q13043
   55.6296 prot_pool → prot_Q13043  (extracellular)
   Genes: STK4

970. draw_prot_Q13057
   62.3284 prot_pool → prot_Q13057  (extracellular)
   Genes: COASY

971. draw_prot_Q13126
   31.2357 prot_pool → prot_Q13126  (extracellular)
   Genes: MTAP

972. draw_prot_Q13131
   64.0088 prot_pool → prot_Q13131  (extracellular)
   Genes: PRKAA1

973. draw_prot_Q13153
   60.6463 prot_pool → prot_Q13153  (extracellular)
   Genes: PAK1

974. draw_prot_Q13163
   50.1113 prot_pool → prot_Q13163  (extracellular)
   Genes: MAP2K5

975. draw_prot_Q13164
   88.3862 prot_pool → prot_Q13164  (extracellular)
   Genes: MAPK7

976. draw_prot_Q13177
   58.042 prot_pool → prot_Q13177  (extracellular)
   Genes: PAK2

977. draw_prot_Q13188
   56.3006 prot_pool → prot_Q13188  (extracellular)
   Genes: STK3

978. draw_prot_Q13202
   65.8267 prot_pool → prot_Q13202  (extracellular)
   Genes: DUSP8

979. draw_prot_Q13232
   19.0149 prot_pool → prot_Q13232  (extracellular)
   Genes: NME3

980. draw_prot_Q13233
   164.469 prot_pool → prot_Q13233  (extracellular)
   Genes: MAP3K1

981. draw_prot_Q13315
   350.684 prot_pool → prot_Q13315  (extracellular)
   Genes: ATM

982. draw_prot_Q13363
   47.535 prot_pool → prot_Q13363  (extracellular)
   Genes: CTBP1

983. draw_prot_Q13393
   124.183 prot_pool → prot_Q13393  (extracellular)
   Genes: PLD1

984. draw_prot_Q13418
   51.4189 prot_pool → prot_Q13418  (extracellular)
   Genes: ILK

985. draw_prot_Q13423
   113.895 prot_pool → prot_Q13423  (extracellular)
   Genes: NNT

986. draw_prot_Q13454
   39.6759 prot_pool → prot_Q13454  (extracellular)
   Genes: TUSC3

987. draw_prot_Q13464
   158.173 prot_pool → prot_Q13464  (extracellular)
   Genes: ROCK1

988. draw_prot_Q13488
   92.9674 prot_pool → prot_Q13488  (extracellular)
   Genes: TCIRG1

989. draw_prot_Q13496
   69.9311 prot_pool → prot_Q13496  (extracellular)
   Genes: MTM1

990. draw_prot_Q13510
   44.6591 prot_pool → prot_Q13510  (extracellular)
   Genes: ASAH1

991. draw_prot_Q13523
   116.986 prot_pool → prot_Q13523  (extracellular)
   Genes: PRP4K

992. draw_prot_Q13535
   301.364 prot_pool → prot_Q13535  (extracellular)
   Genes: ATR

993. draw_prot_Q13546
   75.9301 prot_pool → prot_Q13546  (extracellular)
   Genes: RIPK1

994. draw_prot_Q13555
   62.6086 prot_pool → prot_Q13555  (extracellular)
   Genes: CAMK2G

995. draw_prot_Q13557
   56.3688 prot_pool → prot_Q13557  (extracellular)
   Genes: CAMK2D

996. draw_prot_Q13564
   60.2457 prot_pool → prot_Q13564  (extracellular)
   Genes: NAE1

997. draw_prot_Q13572
   45.6207 prot_pool → prot_Q13572  (extracellular)
   Genes: ITPK1

998. draw_prot_Q13574
   124.128 prot_pool → prot_Q13574  (extracellular)
   Genes: DGKZ

999. draw_prot_Q13613
   74.6771 prot_pool → prot_Q13613  (extracellular)
   Genes: MTMR1

1000. draw_prot_Q13614
   73.3805 prot_pool → prot_Q13614  (extracellular)
   Genes: MTMR2

1001. draw_prot_Q13615
   133.618 prot_pool → prot_Q13615  (extracellular)
   Genes: MTMR3

1002. draw_prot_Q13627
   85.5831 prot_pool → prot_Q13627  (extracellular)
   Genes: DYRK1A

1003. draw_prot_Q13630
   35.8922 prot_pool → prot_Q13630  (extracellular)
   Genes: GFUS

1004. draw_prot_Q13705
   57.7234 prot_pool → prot_Q13705  (extracellular)
   Genes: ACVR2B

1005. draw_prot_Q13724
   91.917 prot_pool → prot_Q13724  (extracellular)
   Genes: MOGS

1006. draw_prot_Q13825
   35.6084 prot_pool → prot_Q13825  (extracellular)
   Genes: AUH

1007. draw_prot_Q13873
   115.2 prot_pool → prot_Q13873  (extracellular)
   Genes: BMPR2

1008. draw_prot_Q13907
   26.3188 prot_pool → prot_Q13907  (extracellular)
   Genes: IDI1

1009. draw_prot_Q13946
   55.5046 prot_pool → prot_Q13946  (extracellular)
   Genes: PDE7A

1010. draw_prot_Q14004
   164.922 prot_pool → prot_Q14004  (extracellular)
   Genes: CDK13

1011. draw_prot_Q14012
   41.3367 prot_pool → prot_Q14012  (extracellular)
   Genes: CAMK1

1012. draw_prot_Q14164
   80.4616 prot_pool → prot_Q14164  (extracellular)
   Genes: IKBKE

1013. draw_prot_Q14181
   65.9472 prot_pool → prot_Q14181  (extracellular)
   Genes: POLA2

1014. draw_prot_Q14296
   61.1043 prot_pool → prot_Q14296  (extracellular)
   Genes: FASTK

1015. draw_prot_Q14353
   26.3179 prot_pool → prot_Q14353  (extracellular)
   Genes: GAMT

1016. draw_prot_Q14376
   38.2813 prot_pool → prot_Q14376  (extracellular)
   Genes: GALE

1017. draw_prot_Q14435
   72.6095 prot_pool → prot_Q14435  (extracellular)
   Genes: GALNT3

1018. draw_prot_Q14442
   21.0805 prot_pool → prot_Q14442  (extracellular)
   Genes: PIGH

1019. draw_prot_Q14534
   63.9225 prot_pool → prot_Q14534  (extracellular)
   Genes: SQLE

1020. draw_prot_Q14642
   47.819 prot_pool → prot_Q14642  (extracellular)
   Genes: INPP5A

1021. draw_prot_Q14680
   74.6413 prot_pool → prot_Q14680  (extracellular)
   Genes: MELK

1022. draw_prot_Q14693
   98.6634 prot_pool → prot_Q14693  (extracellular)
   Genes: LPIN1

1023. draw_prot_Q14697
   106.873 prot_pool → prot_Q14697  (extracellular)
   Genes: GANAB

1024. draw_prot_Q14739
   70.7025 prot_pool → prot_Q14739  (extracellular)
   Genes: LBR

1025. draw_prot_Q14914
   35.8694 prot_pool → prot_Q14914  (extracellular)
   Genes: PTGR1

1026. draw_prot_Q15005
   25.0026 prot_pool → prot_Q15005  (extracellular)
   Genes: SPCS2

1027. draw_prot_Q15034
   117.187 prot_pool → prot_Q15034  (extracellular)
   Genes: HERC3

1028. draw_prot_Q15046
   68.0473 prot_pool → prot_Q15046  (extracellular)
   Genes: KARS1

1029. draw_prot_Q15047
   143.156 prot_pool → prot_Q15047  (extracellular)
   Genes: SETDB1

1030. draw_prot_Q15054
   51.3997 prot_pool → prot_Q15054  (extracellular)
   Genes: POLD3

1031. draw_prot_Q15067
   74.4228 prot_pool → prot_Q15067  (extracellular)
   Genes: ACOX1

1032. draw_prot_Q15102
   25.7341 prot_pool → prot_Q15102  (extracellular)
   Genes: PAFAH1B3

1033. draw_prot_Q15118
   49.2439 prot_pool → prot_Q15118  (extracellular)
   Genes: PDK1

1034. draw_prot_Q15119
   46.1535 prot_pool → prot_Q15119  (extracellular)
   Genes: PDK2

1035. draw_prot_Q15120
   46.9384 prot_pool → prot_Q15120  (extracellular)
   Genes: PDK3

1036. draw_prot_Q15125
   26.3525 prot_pool → prot_Q15125  (extracellular)
   Genes: EBP

1037. draw_prot_Q15126
   21.9947 prot_pool → prot_Q15126  (extracellular)
   Genes: PMVK

1038. draw_prot_Q15131
   41.0377 prot_pool → prot_Q15131  (extracellular)
   Genes: CDK10

1039. draw_prot_Q15139
   101.703 prot_pool → prot_Q15139  (extracellular)
   Genes: PRKD1

1040. draw_prot_Q15147
   134.462 prot_pool → prot_Q15147  (extracellular)
   Genes: PLCB4

1041. draw_prot_Q15165
   39.3965 prot_pool → prot_Q15165  (extracellular)
   Genes: PON2

1042. draw_prot_Q15166
   39.607 prot_pool → prot_Q15166  (extracellular)
   Genes: PON3

1043. draw_prot_Q15181
   32.6597 prot_pool → prot_Q15181  (extracellular)
   Genes: PPA1

1044. draw_prot_Q15185
   18.6972 prot_pool → prot_Q15185  (extracellular)
   Genes: PTGES3

1045. draw_prot_Q15208
   54.1896 prot_pool → prot_Q15208  (extracellular)
   Genes: STK38

1046. draw_prot_Q15256
   73.8337 prot_pool → prot_Q15256  (extracellular)
   Genes: PTPRR

1047. draw_prot_Q15262
   162.101 prot_pool → prot_Q15262  (extracellular)
   Genes: PTPRK

1048. draw_prot_Q15274
   30.8454 prot_pool → prot_Q15274  (extracellular)
   Genes: QPRT

1049. draw_prot_Q15349
   83.238 prot_pool → prot_Q15349  (extracellular)
   Genes: RPS6KA2

1050. draw_prot_Q15392
   60.1006 prot_pool → prot_Q15392  (extracellular)
   Genes: DHCR24

1051. draw_prot_Q15418
   82.7222 prot_pool → prot_Q15418  (extracellular)
   Genes: RPS6KA1

1052. draw_prot_Q15569
   67.6842 prot_pool → prot_Q15569  (extracellular)
   Genes: TESK1

1053. draw_prot_Q15678
   135.26 prot_pool → prot_Q15678  (extracellular)
   Genes: PTPN14

1054. draw_prot_Q15738
   41.8998 prot_pool → prot_Q15738  (extracellular)
   Genes: NSDHL

1055. draw_prot_Q15746
   210.713 prot_pool → prot_Q15746  (extracellular)
   Genes: MYLK

1056. draw_prot_Q15759
   41.357 prot_pool → prot_Q15759  (extracellular)
   Genes: MAPK11

1057. draw_prot_Q15800
   35.2152 prot_pool → prot_Q15800  (extracellular)
   Genes: MSMO1

1058. draw_prot_Q15831
   48.6354 prot_pool → prot_Q15831  (extracellular)
   Genes: STK11

1059. draw_prot_Q15910
   85.3624 prot_pool → prot_Q15910  (extracellular)
   Genes: EZH2

1060. draw_prot_Q16134
   68.4947 prot_pool → prot_Q16134  (extracellular)
   Genes: ETFDH

1061. draw_prot_Q16222
   58.7683 prot_pool → prot_Q16222  (extracellular)
   Genes: UAP1

1062. draw_prot_Q16394
   86.254 prot_pool → prot_Q16394  (extracellular)
   Genes: EXT1

1063. draw_prot_Q16512
   103.931 prot_pool → prot_Q16512  (extracellular)
   Genes: PKN1

1064. draw_prot_Q16513
   112.034 prot_pool → prot_Q16513  (extracellular)
   Genes: PKN2

1065. draw_prot_Q16539
   41.293 prot_pool → prot_Q16539  (extracellular)
   Genes: MAPK14

1066. draw_prot_Q16566
   51.925 prot_pool → prot_Q16566  (extracellular)
   Genes: CAMK4

1067. draw_prot_Q16584
   92.6877 prot_pool → prot_Q16584  (extracellular)
   Genes: MAP3K11

1068. draw_prot_Q16595
   23.1349 prot_pool → prot_Q16595  (extracellular)
   Genes: FXN

1069. draw_prot_Q16635
   33.4587 prot_pool → prot_Q16635  (extracellular)
   Genes: TAFAZZIN

1070. draw_prot_Q16644
   42.9866 prot_pool → prot_Q16644  (extracellular)
   Genes: MAPKAPK3

1071. draw_prot_Q16654
   46.4689 prot_pool → prot_Q16654  (extracellular)
   Genes: PDK4

1072. draw_prot_Q16659
   82.68 prot_pool → prot_Q16659  (extracellular)
   Genes: MAPK6

1073. draw_prot_Q16667
   23.8049 prot_pool → prot_Q16667  (extracellular)
   Genes: CDKN3

1074. draw_prot_Q16678
   60.8455 prot_pool → prot_Q16678  (extracellular)
   Genes: CYP1B1

1075. draw_prot_Q16690
   42.047 prot_pool → prot_Q16690  (extracellular)
   Genes: DUSP5

1076. draw_prot_Q16698
   36.0673 prot_pool → prot_Q16698  (extracellular)
   Genes: DECR1

1077. draw_prot_Q16706
   131.139 prot_pool → prot_Q16706  (extracellular)
   Genes: MAN2A1

1078. draw_prot_Q16718
   13.4585 prot_pool → prot_Q16718  (extracellular)
   Genes: NDUFA5

1079. draw_prot_Q16719
   52.351 prot_pool → prot_Q16719  (extracellular)
   Genes: KYNU

1080. draw_prot_Q16739
   44.8533 prot_pool → prot_Q16739  (extracellular)
   Genes: UGCG

1081. draw_prot_Q16760
   134.525 prot_pool → prot_Q16760  (extracellular)
   Genes: DGKD

1082. draw_prot_Q16762
   33.4286 prot_pool → prot_Q16762  (extracellular)
   Genes: TST

1083. draw_prot_Q16773
   47.8746 prot_pool → prot_Q16773  (extracellular)
   Genes: KYAT1

1084. draw_prot_Q16774
   21.7254 prot_pool → prot_Q16774  (extracellular)
   Genes: GUK1

1085. draw_prot_Q16775
   33.8055 prot_pool → prot_Q16775  (extracellular)
   Genes: HAGH

1086. draw_prot_Q16795
   42.5092 prot_pool → prot_Q16795  (extracellular)
   Genes: NDUFA9

1087. draw_prot_Q16798
   67.0678 prot_pool → prot_Q16798  (extracellular)
   Genes: ME3

1088. draw_prot_Q16822
   70.7295 prot_pool → prot_Q16822  (extracellular)
   Genes: PCK2

1089. draw_prot_Q16825
   133.28 prot_pool → prot_Q16825  (extracellular)
   Genes: PTPN21

1090. draw_prot_Q16829
   44.9562 prot_pool → prot_Q16829  (extracellular)
   Genes: DUSP7

1091. draw_prot_Q16831
   33.934 prot_pool → prot_Q16831  (extracellular)
   Genes: UPP1

1092. draw_prot_Q16836
   34.2931 prot_pool → prot_Q16836  (extracellular)
   Genes: HADH

1093. draw_prot_Q16842
   40.1724 prot_pool → prot_Q16842  (extracellular)
   Genes: ST3GAL2

1094. draw_prot_Q16850
   56.8052 prot_pool → prot_Q16850  (extracellular)
   Genes: CYP51A1

1095. draw_prot_Q16851
   56.9396 prot_pool → prot_Q16851  (extracellular)
   Genes: UGP2

1096. draw_prot_Q16854
   32.0555 prot_pool → prot_Q16854  (extracellular)
   Genes: DGUOK

1097. draw_prot_Q16864
   13.3701 prot_pool → prot_Q16864  (extracellular)
   Genes: ATP6V1F

1098. draw_prot_Q16873
   16.5666 prot_pool → prot_Q16873  (extracellular)
   Genes: LTC4S

1099. draw_prot_Q16875
   59.6086 prot_pool → prot_Q16875  (extracellular)
   Genes: PFKFB3

1100. draw_prot_Q16877
   54.0393 prot_pool → prot_Q16877  (extracellular)
   Genes: PFKFB4

1101. draw_prot_Q16878
   22.9716 prot_pool → prot_Q16878  (extracellular)
   Genes: CDO1

1102. draw_prot_Q16880
   61.4371 prot_pool → prot_Q16880  (extracellular)
   Genes: UGT8

1103. draw_prot_Q16881
   70.9052 prot_pool → prot_Q16881  (extracellular)
   Genes: TXNRD1

1104. draw_prot_Q2M2I8
   103.884 prot_pool → prot_Q2M2I8  (extracellular)
   Genes: AAK1

1105. draw_prot_Q2TAA5
   55.6504 prot_pool → prot_Q2TAA5  (extracellular)
   Genes: ALG11

1106. draw_prot_Q2TB90
   102.544 prot_pool → prot_Q2TB90  (extracellular)
   Genes: HKDC1

1107. draw_prot_Q32M88
   80.6543 prot_pool → prot_Q32M88  (extracellular)
   Genes: PGGHG

1108. draw_prot_Q32NB8
   62.7298 prot_pool → prot_Q32NB8  (extracellular)
   Genes: PGS1

1109. draw_prot_Q38SD2
   225.391 prot_pool → prot_Q38SD2  (extracellular)
   Genes: LRRK1

1110. draw_prot_Q3KQV9
   57.0298 prot_pool → prot_Q3KQV9  (extracellular)
   Genes: UAP1L1

1111. draw_prot_Q3LIE5
   39.5289 prot_pool → prot_Q3LIE5  (extracellular)
   Genes: ADPRM

1112. draw_prot_Q3LXA3
   58.9469 prot_pool → prot_Q3LXA3  (extracellular)
   Genes: TKFC

1113. draw_prot_Q3SY69
   101.745 prot_pool → prot_Q3SY69  (extracellular)
   Genes: ALDH1L2

1114. draw_prot_Q3V5L5
   89.5346 prot_pool → prot_Q3V5L5  (extracellular)
   Genes: MGAT5B

1115. draw_prot_Q495W5
   55.8158 prot_pool → prot_Q495W5  (extracellular)
   Genes: POFUT4

1116. draw_prot_Q4FZB7
   99.186 prot_pool → prot_Q4FZB7  (extracellular)
   Genes: KMT5B

1117. draw_prot_Q4G0N4
   49.4325 prot_pool → prot_Q4G0N4  (extracellular)
   Genes: NADK2

1118. draw_prot_Q4G0W2
   18.324 prot_pool → prot_Q4G0W2  (extracellular)
   Genes: DUSP28

1119. draw_prot_Q4G176
   64.1295 prot_pool → prot_Q4G176  (extracellular)
   Genes: ACSF3

1120. draw_prot_Q4KWH8
   189.221 prot_pool → prot_Q4KWH8  (extracellular)
   Genes: PLCH1

1121. draw_prot_Q4L235
   122.596 prot_pool → prot_Q4L235  (extracellular)
   Genes: AASDH

1122. draw_prot_Q53EU6
   48.7047 prot_pool → prot_Q53EU6  (extracellular)
   Genes: GPAT3

1123. draw_prot_Q53FZ2
   66.152 prot_pool → prot_Q53FZ2  (extracellular)
   Genes: ACSM3

1124. draw_prot_Q53GQ0
   34.3238 prot_pool → prot_Q53GQ0  (extracellular)
   Genes: HSD17B12

1125. draw_prot_Q53GS7
   79.8355 prot_pool → prot_Q53GS7  (extracellular)
   Genes: GLE1

1126. draw_prot_Q53H12
   47.1366 prot_pool → prot_Q53H12  (extracellular)
   Genes: AGK

1127. draw_prot_Q53H47
   78.0331 prot_pool → prot_Q53H47  (extracellular)
   Genes: SETMAR

1128. draw_prot_Q53H96
   28.6631 prot_pool → prot_Q53H96  (extracellular)
   Genes: PYCR3

1129. draw_prot_Q56NI9
   68.3062 prot_pool → prot_Q56NI9  (extracellular)
   Genes: ESCO2

1130. draw_prot_Q5BKT4
   55.6054 prot_pool → prot_Q5BKT4  (extracellular)
   Genes: ALG10

1131. draw_prot_Q5EBM0
   49.4477 prot_pool → prot_Q5EBM0  (extracellular)
   Genes: CMPK2

1132. draw_prot_Q5FWF5
   94.9817 prot_pool → prot_Q5FWF5  (extracellular)
   Genes: ESCO1

1133. draw_prot_Q5H8A4
   108.172 prot_pool → prot_Q5H8A4  (extracellular)
   Genes: PIGG

1134. draw_prot_Q5HYK3
   37.1401 prot_pool → prot_Q5HYK3  (extracellular)
   Genes: COQ5

1135. draw_prot_Q5I7T1
   55.4472 prot_pool → prot_Q5I7T1  (extracellular)
   Genes: ALG10B

1136. draw_prot_Q5JRA6
   213.7 prot_pool → prot_Q5JRA6  (extracellular)
   Genes: MIA3

1137. draw_prot_Q5S007
   286.1 prot_pool → prot_Q5S007  (extracellular)
   Genes: LRRK2

1138. draw_prot_Q5SRE5
   196.042 prot_pool → prot_Q5SRE5  (extracellular)
   Genes: NUP188

1139. draw_prot_Q5SSQ6
   16.6499 prot_pool → prot_Q5SSQ6  (extracellular)
   Genes: SAPCD1

1140. draw_prot_Q5SY16
   79.3222 prot_pool → prot_Q5SY16  (extracellular)
   Genes: NOL9